One subsystem of 2702.452 (emmamglass/bacterialvaginosis_interactions), a genome-scale metabolic model of Gardnerella vaginalis: 3 reactions and 3 genes.
The model file names no subsystems; reactions are grouped by the subsystem or pathway that their identifiers have in BiGG, VMH, KEGG or MetaCyc, so a group may be only a fragment of its pathway.
The model names genes by KEGG entries, such as lagg:B0E33_10030. These are probably homologs, not this organism's own genes.

1. nitrosobenzene:NADP+ oxidoreductase, EC 1.7.1.-
   Nitrobenzol + NADPH + H+ <-> Nitrosobenzene + H2O + NADP  (cytosol)
   Genes: ag:AAK26512

2. hydroxylaminobenzene:NADP+ oxidoreductase, EC 1.7.1.-
   NADPH + H+ + Nitrosobenzene <-> N-Hydroxyarylamine + NADP  (cytosol)
   Genes: ag:AAK26512

3. Acylamide aminohydrolase, EC 3.5.1.4
   Benzamide + H2O -> NH3 + Benzoate  (cytosol)
   Genes: lagg:B0E33_10030 or vei:Veis_0353

Subsystem: Aminobenzoate degradation